Reactions with no subsystem in an organism or community that the file does not name (part 155 of 162)
Subsystem of consensus_com (YunliEricHsieh/IMIC), a genome-scale metabolic model of an organism or community that the file does not name. It holds 46886 reactions and 11786 genes.

44711. MNXR94931_c3
   H2O + MNXM735438 + MNXM3848 → MNXM729302 + MNXM732620 + MNXM4183  (cytosol_3)
   Genes: HLX45_00780 and HLX45_01320 or HLX45_01400 or HLX45_01425 or HLX45_01700 or HLX45_02140 or HLX45_02800 or HLX45_03765 or HLX45_03845 or HLX45_03930 or HLX45_04325 or HLX45_04475 or HLX45_05355 or HLX45_05525 or HLX45_05745 or HLX45_05895 or HLX45_05900 or HLX45_06345 or HLX45_06465 or HLX45_06470 or HLX45_06600 or HLX45_06820 or HLX45_06825 or HLX45_07510 or HLX45_07520 or HLX45_07725 or HLX45_07730 or HLX45_08570 or HLX45_09640 or HLX45_09900 or HLX45_11800 or HLX45_11985 or HLX45_13045 or HLX45_13260 or HLX45_13765 or HLX45_14715 or HLX45_15110 or HLX45_15280 or HLX45_15510 or HLX45_15860 and HLX45_05855 and HLX45_06980 and HLX45_06985 and HLX45_11530 or HLX45_11535 and HLX45_14625 or HLX45_04685

44712. MNXR101405_c3
   H2O + MNXM735438 + MNXM734923 → MNXM729302 + MNXM732620 + MNXM730543  (cytosol_3)
   Genes: HLX45_00780 and HLX45_01320 or HLX45_01400 or HLX45_01425 or HLX45_01700 or HLX45_02140 or HLX45_02800 or HLX45_03765 or HLX45_03845 or HLX45_03930 or HLX45_04325 or HLX45_04475 or HLX45_05355 or HLX45_05525 or HLX45_05745 or HLX45_05895 or HLX45_05900 or HLX45_06345 or HLX45_06465 or HLX45_06470 or HLX45_06600 or HLX45_06820 or HLX45_06825 or HLX45_07510 or HLX45_07520 or HLX45_07725 or HLX45_07730 or HLX45_08570 or HLX45_09640 or HLX45_09900 or HLX45_11800 or HLX45_11985 or HLX45_13045 or HLX45_13260 or HLX45_13765 or HLX45_14715 or HLX45_15110 or HLX45_15280 or HLX45_15510 or HLX45_15860 and HLX45_05855 and HLX45_06980 and HLX45_06985 and HLX45_11530 or HLX45_11535 and HLX45_14625 or HLX45_04685

44713. MNXR109199_c3
   H2O + MNXM735438 + MNXM734904 → MNXM732620 + MNXM255 + MNXM730543  (cytosol_3)
   Genes: HLX45_00780 and HLX45_01320 or HLX45_01400 or HLX45_01425 or HLX45_01700 or HLX45_02140 or HLX45_02800 or HLX45_03765 or HLX45_03845 or HLX45_03930 or HLX45_04325 or HLX45_04475 or HLX45_05355 or HLX45_05525 or HLX45_05745 or HLX45_05895 or HLX45_05900 or HLX45_06345 or HLX45_06465 or HLX45_06470 or HLX45_06600 or HLX45_06820 or HLX45_06825 or HLX45_07510 or HLX45_07520 or HLX45_07725 or HLX45_07730 or HLX45_08570 or HLX45_09640 or HLX45_09900 or HLX45_11800 or HLX45_11985 or HLX45_13045 or HLX45_13260 or HLX45_13765 or HLX45_14715 or HLX45_15110 or HLX45_15280 or HLX45_15510 or HLX45_15860 and HLX45_05855 and HLX45_06980 and HLX45_06985 and HLX45_11530 or HLX45_11535 and HLX45_14625 or HLX45_04685

44714. MNXR94907_c3
   MNXM735438 + MNXM36534 → MNXM729302 + MNXM732620 + MNXM9073  (cytosol_3)
   Genes: HLX45_00780 and HLX45_01320 or HLX45_01400 or HLX45_01425 or HLX45_01700 or HLX45_02140 or HLX45_02800 or HLX45_03765 or HLX45_03845 or HLX45_03930 or HLX45_04325 or HLX45_04475 or HLX45_05355 or HLX45_05525 or HLX45_05745 or HLX45_05895 or HLX45_05900 or HLX45_06345 or HLX45_06465 or HLX45_06470 or HLX45_06600 or HLX45_06820 or HLX45_06825 or HLX45_07510 or HLX45_07520 or HLX45_07725 or HLX45_07730 or HLX45_08570 or HLX45_09640 or HLX45_09900 or HLX45_11800 or HLX45_11985 or HLX45_13045 or HLX45_13260 or HLX45_13765 or HLX45_14715 or HLX45_15110 or HLX45_15280 or HLX45_15510 or HLX45_15860 and HLX45_05855 and HLX45_06980 and HLX45_06985 and HLX45_11530 or HLX45_11535 and HLX45_14625 or HLX45_04685

44715. MNXR95086_c3
   MNXM735438 + MNXM3508 → MNXM729302 + MNXM732620 + MNXM9072  (cytosol_3)
   Genes: HLX45_00780 and HLX45_01320 or HLX45_01400 or HLX45_01425 or HLX45_01700 or HLX45_02140 or HLX45_02800 or HLX45_03765 or HLX45_03845 or HLX45_03930 or HLX45_04325 or HLX45_04475 or HLX45_05355 or HLX45_05525 or HLX45_05745 or HLX45_05895 or HLX45_05900 or HLX45_06345 or HLX45_06465 or HLX45_06470 or HLX45_06600 or HLX45_06820 or HLX45_06825 or HLX45_07510 or HLX45_07520 or HLX45_07725 or HLX45_07730 or HLX45_08570 or HLX45_09640 or HLX45_09900 or HLX45_11800 or HLX45_11985 or HLX45_13045 or HLX45_13260 or HLX45_13765 or HLX45_14715 or HLX45_15110 or HLX45_15280 or HLX45_15510 or HLX45_15860 and HLX45_05855 and HLX45_06980 and HLX45_06985 and HLX45_11530 or HLX45_11535 and HLX45_14625 or HLX45_04685

44716. MNXR147254_c3
   MNXM735438 + MNXM732791 → MNXM732620 + MNXM730326  (cytosol_3)
   Genes: HLX45_02155

44717. MNXR152839_c3
   MNXM735438 + MNXM1106160 → MNXM732620 + MNXM1104633  (cytosol_3)
   Genes: HLX45_08855

44718. MNXR97217_c3
   H2O + MNXM735438 + MNXM7300 → MNXM729302 + MNXM732620 + MNXM3565  (cytosol_3)
   Genes: HLX45_00780 and HLX45_01320 or HLX45_01400 or HLX45_01425 or HLX45_01700 or HLX45_02140 or HLX45_02800 or HLX45_03765 or HLX45_03845 or HLX45_03930 or HLX45_04325 or HLX45_04475 or HLX45_05355 or HLX45_05525 or HLX45_05745 or HLX45_05895 or HLX45_05900 or HLX45_06345 or HLX45_06465 or HLX45_06470 or HLX45_06600 or HLX45_06820 or HLX45_06825 or HLX45_07510 or HLX45_07520 or HLX45_07725 or HLX45_07730 or HLX45_08570 or HLX45_09640 or HLX45_09900 or HLX45_11800 or HLX45_11985 or HLX45_13045 or HLX45_13260 or HLX45_13765 or HLX45_14715 or HLX45_15110 or HLX45_15280 or HLX45_15510 or HLX45_15860 and HLX45_05855 and HLX45_06980 and HLX45_06985 and HLX45_11530 or HLX45_11535 and HLX45_14625 or HLX45_04685

44719. MNXR191237_c3
   4 MNXM735438 + 2 MNXM734792 → 2 MNXM1 + 2 MNXM732620 + 2 MNXM1107908 + MNXM7176  (cytosol_3)
   Genes: HLX45_11490 or HLX45_11995

44720. MNXR111897_c3
   H2O + MNXM735438 + MNXM146538 → MNXM732620 + MNXM3565 + MNXM796  (cytosol_3)
   Genes: HLX45_00780 and HLX45_01320 or HLX45_01400 or HLX45_01425 or HLX45_01700 or HLX45_02140 or HLX45_02800 or HLX45_03765 or HLX45_03845 or HLX45_03930 or HLX45_04325 or HLX45_04475 or HLX45_05355 or HLX45_05525 or HLX45_05745 or HLX45_05895 or HLX45_05900 or HLX45_06345 or HLX45_06465 or HLX45_06470 or HLX45_06600 or HLX45_06820 or HLX45_06825 or HLX45_07510 or HLX45_07520 or HLX45_07725 or HLX45_07730 or HLX45_08570 or HLX45_09640 or HLX45_09900 or HLX45_11800 or HLX45_11985 or HLX45_13045 or HLX45_13260 or HLX45_13765 or HLX45_14715 or HLX45_15110 or HLX45_15280 or HLX45_15510 or HLX45_15860 and HLX45_05855 and HLX45_06980 and HLX45_06985 and HLX45_11530 or HLX45_11535 and HLX45_14625 or HLX45_04685

44721. MNXR111898_c3
   H2O + MNXM735438 + MNXM5122 → MNXM732620 + MNXM255 + MNXM3565  (cytosol_3)
   Genes: HLX45_00780 and HLX45_01320 or HLX45_01400 or HLX45_01425 or HLX45_01700 or HLX45_02140 or HLX45_02800 or HLX45_03765 or HLX45_03845 or HLX45_03930 or HLX45_04325 or HLX45_04475 or HLX45_05355 or HLX45_05525 or HLX45_05745 or HLX45_05895 or HLX45_05900 or HLX45_06345 or HLX45_06465 or HLX45_06470 or HLX45_06600 or HLX45_06820 or HLX45_06825 or HLX45_07510 or HLX45_07520 or HLX45_07725 or HLX45_07730 or HLX45_08570 or HLX45_09640 or HLX45_09900 or HLX45_11800 or HLX45_11985 or HLX45_13045 or HLX45_13260 or HLX45_13765 or HLX45_14715 or HLX45_15110 or HLX45_15280 or HLX45_15510 or HLX45_15860 and HLX45_05855 and HLX45_06980 and HLX45_06985 and HLX45_11530 or HLX45_11535 and HLX45_14625 or HLX45_04685

44722. MNXR108712_c3
   3 MNXM735438 + MNXM735625 → 3 MNXM732620 + MNXM164684  (cytosol_3)
   Genes: HLX45_10290

44723. MNXR103355_c3
   H2O + MNXM735438 + MNXM366 → MNXM729302 + MNXM732620 + MNXM161  (cytosol_3)
   Genes: HLX45_01450

44724. MNXR104272_c3
   H2O + MNXM735438 + MNXM300 → MNXM732620 + MNXM736417 + MNXM29  (cytosol_3)
   Genes: HLX45_06835

44725. MNXR145563_c3_r
   MNXM1105731 + MNXM738656 → H2O + MNXM741013  (cytosol_3)
   Genes: HLX45_00995 or HLX45_01215 or HLX45_01935 or HLX45_07625

44726. MNXR145563_c3
   H2O + MNXM741013 → MNXM1105731 + MNXM738656  (cytosol_3)
   Genes: HLX45_00995 or HLX45_01215 or HLX45_01935 or HLX45_07625

44727. MNXR152197_c3_r
   MNXM1105731 + MNXM741018 → H2O + MNXM738656  (cytosol_3)
   Genes: HLX45_00995 or HLX45_01215 or HLX45_01935 or HLX45_07625

44728. MNXR152197_c3
   H2O + MNXM738656 → MNXM1105731 + MNXM741018  (cytosol_3)
   Genes: HLX45_00995 or HLX45_01215 or HLX45_01935 or HLX45_07625

44729. MNXR152199_c3_r
   MNXM1105731 + MNXM741015 → H2O + MNXM738662  (cytosol_3)
   Genes: HLX45_00995 or HLX45_01215 or HLX45_01935 or HLX45_07625

44730. MNXR152199_c3
   H2O + MNXM738662 → MNXM1105731 + MNXM741015  (cytosol_3)
   Genes: HLX45_00995 or HLX45_01215 or HLX45_01935 or HLX45_07625

44731. MNXR152205_c3_r
   MNXM1105731 + MNXM741015 → H2O + MNXM741018  (cytosol_3)

44732. MNXR152205_c3
   H2O + MNXM741018 → MNXM1105731 + MNXM741015  (cytosol_3)

44733. MNXR152209_c3_r
   MNXM1105731 + MNXM741020 → H2O + MNXM741015  (cytosol_3)

44734. MNXR152209_c3
   H2O + MNXM741015 → MNXM1105731 + MNXM741020  (cytosol_3)

44735. MNXR152207_c3_r
   MNXM1104679 + MNXM738662 → H2O + MNXM741013  (cytosol_3)

44736. MNXR152207_c3
   H2O + MNXM741013 → MNXM1104679 + MNXM738662  (cytosol_3)

44737. MNXR190640_c3
   H2O + MNXM1104679 → 2 MNXM1105731  (cytosol_3)

44738. MNXR189592_c3_r
   MNXM1104679 + MNXM88341 → H2O + MNXM88338  (cytosol_3)

44739. MNXR157513_c3_r
   MNXM1092490 → MNXM1108175  (cytosol_3)

44740. MNXR95024_c3
   H2O + MNXM759 → MNXM9 + MNXM1802  (cytosol_3)
   Genes: HLX45_08475

44741. MNXR152862_c3
   MNXM418 + MNXM741486 → MNXM1 + MNXM26 + MNXM732923  (cytosol_3)
   Genes: HLX45_08570

44742. MNXR152863_c3
   MNXM418 + MNXM741486 → MNXM1 + MNXM26 + MNXM732924  (cytosol_3)
   Genes: HLX45_08570

44743. MNXR145269_c3
   MNXM732487 + MNXM1104453 → MNXM1 + MNXM11 + MNXM1101868  (cytosol_3)

44744. MNXR95709_c3_r
   MNXM8 + MNXM89612 → MNXM1 + MNXM10 + MNXM435  (cytosol_3)
   Genes: HLX45_01400 or HLX45_03775 or HLX45_04305 or HLX45_04315 or HLX45_04325 or HLX45_13265

44745. MNXR192398_c3_r
   MNXM8 + MNXM1107675 → MNXM1 + MNXM10 + MNXM1106  (cytosol_3)
   Genes: HLX45_07670

44746. MNXR188200_c3_r
   MNXM8 + MNXM1104721 → MNXM1 + MNXM10 + MNXM1104699  (cytosol_3)
   Genes: HLX45_01695

44747. MNXR145162_c3_r
   MNXM8 + MNXM1104724 → MNXM1 + MNXM10 + MNXM1093448  (cytosol_3)
   Genes: HLX45_01695

44748. MNXR188205_c3_r
   MNXM8 + MNXM1104711 → MNXM1 + MNXM10 + MNXM1104695  (cytosol_3)
   Genes: HLX45_01695

44749. MNXR192173_c3_r
   MNXM1105762 + MNXM1104717 → MNXM1 + MNXM1103616 + MNXM1105937  (cytosol_3)
   Genes: HLX45_01430 or HLX45_01705 or HLX45_06035 or HLX45_06160 or HLX45_06465 or HLX45_06470 or HLX45_08855 or HLX45_09635

44750. MNXR192175_c3_r
   MNXM1105762 + MNXM1104631 → MNXM1 + MNXM1092836 + MNXM1105937  (cytosol_3)

44751. MNXR100232_c3_r
   MNXM1105765 + MNXM741119 → H2O + MNXM146654  (cytosol_3)

44752. MNXR100232_c3
   H2O + MNXM146654 → MNXM1105765 + MNXM741119  (cytosol_3)

44753. MNXR105258_c3
   3 H2O + MNXM741119 → 4 MNXM169454  (cytosol_3)
   Genes: HLX45_04700

44754. MNXR105258_c3_r
   4 MNXM169454 → 3 H2O + MNXM741119  (cytosol_3)
   Genes: HLX45_04700

44755. MNXR105259_c3_r
   3 MNXM169454 → 2 H2O + MNXM1106798  (cytosol_3)
   Genes: HLX45_04700

44756. MNXR105259_c3
   2 H2O + MNXM1106798 → 3 MNXM169454  (cytosol_3)
   Genes: HLX45_04700

44757. MNXR146760_c3_r
   2 MNXM169454 → H2O + MNXM741545  (cytosol_3)
   Genes: HLX45_04700

44758. MNXR146760_c3
   H2O + MNXM741545 → 2 MNXM169454  (cytosol_3)
   Genes: HLX45_04700

44759. MNXR173580_c3
   H2O + MNXM1104890 → MNXM1102128 + MNXM728682  (cytosol_3)
   Genes: HLX45_14455

44760. MNXR112850_c3
   MNXM1104890 + MNXM4356 → MNXM1102128 + MNXM14692  (cytosol_3)
   Genes: HLX45_14455

44761. MNXR152761_c3_r
   MNXM729920 → MNXM1105999  (cytosol_3)

44762. MNXR95804_c3_r
   MNXM1105999 → MNXM1105998  (cytosol_3)
   Genes: HLX45_14315

44763. MNXR135787_c3_r
   MNXM8 + MNXM728703 → MNXM1 + MNXM10 + MNXM5958  (cytosol_3)
   Genes: HLX45_02620

44764. MNXR111672_c3_r
   MNXM738112 → H2O + MNXM737888  (cytosol_3)
   Genes: HLX45_12980

44765. MNXR111672_c3
   H2O + MNXM737888 → MNXM738112  (cytosol_3)
   Genes: HLX45_12980

44766. MNXR147748_c3
   MNXM729189 → H2O + MNXM728530  (cytosol_3)
   Genes: HLX45_12980

44767. MNXR147748_c3_r
   H2O + MNXM728530 → MNXM729189  (cytosol_3)
   Genes: HLX45_12980

44768. MNXR135779_c3_r
   MNXM8 + MNXM1469 → MNXM1 + MNXM10 + MNXM5960  (cytosol_3)
   Genes: HLX45_02620

44769. MNXR144570_c3
   2 MNXM1102072 + MNXM1020 + MNXM1107418 + 2 MNXM169 → 2 MNXM738804 + MNXM304 + 2 MNXM178 + 2 MNXM1103313  (cytosol_3)
   Genes: HLX45_13405

44770. MNXR145622_c3
   MNXM1104204 → H2O + MNXM1792  (cytosol_3)
   Genes: HLX45_15110

44771. MNXR145622_c3_r
   H2O + MNXM1792 → MNXM1104204  (cytosol_3)
   Genes: HLX45_15110

44772. MNXR152854_c3_r
   MNXM1104204 → MNXM741276  (cytosol_3)
   Genes: HLX45_06175

44773. MNXR152854_c3
   MNXM741276 → MNXM1104204  (cytosol_3)
   Genes: HLX45_06175

44774. MNXR147580_c3
   MNXM729261 + MNXM729350 → MNXM1 + MNXM727276 + MNXM1107828  (cytosol_3)

44775. MNXR150155_c3
   H2O + MNXM728618 → MNXM1 + MNXM1043 + MNXM740696  (cytosol_3)

44776. MNXR148506_c3
   H2O + MNXM726235 → MNXM1 + MNXM402 + MNXM740696  (cytosol_3)
   Genes: HLX45_03465 or HLX45_05670 or HLX45_08590 or HLX45_10470

44777. MNXR134955_c3
   MNXM728536 + MNXM731940 → MNXM13 + MNXM740696 + MNXM10116  (cytosol_3)
   Genes: HLX45_05280

44778. MNXR150066_c3
   MNXM728540 + MNXM91491 → MNXM1 + MNXM740696 + MNXM4090  (cytosol_3)
   Genes: HLX45_05890

44779. MNXR150153_c3
   H2O + MNXM728540 → MNXM1 + MNXM750 + MNXM740696  (cytosol_3)

44780. MNXR150158_c3
   H2O + MNXM728548 → MNXM1 + MNXM314 + MNXM740696  (cytosol_3)

44781. MNXR101275_c3
   MNXM509 + MNXM731835 → MNXM23 + MNXM223  (cytosol_3)
   Genes: HLX45_07830 and HLX45_07835 and HLX45_07840

44782. MNXR191966_c3_r
   MNXM1105131 → MNXM726902  (cytosol_3)
   Genes: HLX45_09030

44783. MNXR191966_c3
   MNXM726902 → MNXM1105131  (cytosol_3)
   Genes: HLX45_09030

44784. MNXR101273_c3
   MNXM731835 + MNXM232 → MNXM23 + MNXM191  (cytosol_3)
   Genes: HLX45_07830 and HLX45_07835 and HLX45_07840

44785. MNXR97143_c3
   MNXM644 → MNXM529  (cytosol_3)
   Genes: HLX45_11575

44786. MNXR97143_c3_r
   MNXM529 → MNXM644  (cytosol_3)
   Genes: HLX45_11575

44787. MNXR152885_c3
   MNXM1104453 + MNXM736126 → MNXM1 + MNXM11 + MNXM1103365  (cytosol_3)
   Genes: HLX45_06570

44788. MNXR190476_c3
   MNXM1104453 + MNXM1156 → MNXM11 + MNXM3196  (cytosol_3)

44789. MNXR111796_c3
   MNXM1104453 + MNXM1413 → MNXM11 + MNXM6953  (cytosol_3)

44790. MNXR146535_c3
   MNXM1104453 + MNXM740930 → MNXM11 + MNXM5574  (cytosol_3)

44791. MNXR152886_c3_r
   MNXM1104453 + MNXM736127 → MNXM1 + MNXM11 + MNXM1103365  (cytosol_3)
   Genes: HLX45_06570

44792. MNXR162603_c3
   MNXM1107623 + MNXM1103718 → H2O + MNXM1105927 + MNXM360  (cytosol_3)
   Genes: HLX45_04770

44793. MNXR162604_c3
   MNXM1107623 + MNXM1101474 → H2O + MNXM1105927 + MNXM452  (cytosol_3)
   Genes: HLX45_04770

44794. MNXR104254_c3
   MNXM1107623 + 2 MNXM146231 → 4 MNXM1 + MNXM1105927 + 2 MNXM726711 + 2 MNXM145924  (cytosol_3)
   Genes: HLX45_02730

44795. MNXR105198_c3_r
   H2O + MNXM732308 → MNXM147789  (cytosol_3)
   Genes: HLX45_11790 or HLX45_12285

44796. MNXR100745_c3_r
   MNXM8 + MNXM147789 → MNXM1 + MNXM10 + MNXM147794  (cytosol_3)

44797. MNXR153432_c3_r
   H2O + MNXM1106007 → MNXM1104724  (cytosol_3)
   Genes: HLX45_06060 or HLX45_11790 or HLX45_12285 or HLX45_12980

44798. MNXR145280_c3_r
   MNXM1104531 → MNXM1104300  (cytosol_3)
   Genes: HLX45_06455

44799. MNXR188239_c3_r
   H2O + MNXM1104673 → MNXM1103908  (cytosol_3)
   Genes: HLX45_12980 or HLX45_06060

44800. MNXR188239_c3
   MNXM1103908 → H2O + MNXM1104673  (cytosol_3)
   Genes: HLX45_12980 or HLX45_06060

44801. MNXR188539_c3
   H2O + MNXM1103718 → MNXM1 + MNXM9 + MNXM1102191  (cytosol_3)
   Genes: HLX45_06135

44802. MNXR188545_c3
   H2O + MNXM1103718 → MNXM1 + MNXM11 + MNXM1103302  (cytosol_3)
   Genes: HLX45_04140 or HLX45_09435

44803. MNXR104077_c3
   MNXM1103718 + MNXM727502 → H2O + MNXM727218 + MNXM360  (cytosol_3)
   Genes: HLX45_04765

44804. MNXR189052_c3
   MNXM1103718 + MNXM1107945 → MNXM1 + MNXM1102191 + MNXM1103932  (cytosol_3)
   Genes: HLX45_00115

44805. MNXR190780_c3
   MNXM1103718 + MNXM91919 → MNXM11 + MNXM91139  (cytosol_3)
   Genes: HLX45_08380

44806. MNXR104384_c3
   H2O + MNXM820 → MNXM1 + MNXM25 + MNXM729302 + MNXM159  (cytosol_3)
   Genes: HLX45_07725

44807. MNXR104901_c3
   H2O + MNXM730135 → MNXM1 + MNXM962 + MNXM1104899  (cytosol_3)
   Genes: HLX45_03480

44808. MNXR110364_c3
   MNXM1102072 + MNXM735225 → MNXM1 + MNXM1102167 + MNXM2865  (cytosol_3)
   Genes: HLX45_02800

44809. MNXR153385_c3
   MNXM1102072 + MNXM35431 → MNXM1 + MNXM1102167 + MNXM1106873  (cytosol_3)
   Genes: HLX45_02800

44810. MNXR110922_c3
   MNXM1102072 + MNXM414 → MNXM1 + MNXM1102167 + MNXM2152  (cytosol_3)
   Genes: HLX45_07190

44811. MNXR149828_c3
   MNXM1102072 + MNXM2152 → MNXM1102167 + MNXM739345  (cytosol_3)
   Genes: HLX45_07190

44812. MNXR189261_c3
   MNXM1102072 + MNXM90444 → MNXM1 + MNXM1102167 + MNXM1104227  (cytosol_3)
   Genes: HLX45_02800

44813. MNXR173584_c3
   MNXM1102072 + MNXM736936 → MNXM1 + MNXM1102167 + MNXM736934  (cytosol_3)
   Genes: HLX45_02800

44814. MNXR188613_c3
   H2O + MNXM1104555 → 2 MNXM1 + MNXM1103458 + MNXM58  (cytosol_3)
   Genes: HLX45_03705 or HLX45_09435

44815. MNXR190738_c3
   H2O + MNXM1104555 → MNXM9 + MNXM1103086  (cytosol_3)
   Genes: HLX45_00155

44816. MNXR106881_c3
   MNXM1104555 + MNXM320 → MNXM1 + MNXM1103458 + MNXM2415  (cytosol_3)

44817. MNXR189916_c3
   MNXM1103428 + MNXM1107945 → MNXM1 + MNXM1104559 + MNXM1103932  (cytosol_3)
   Genes: HLX45_00115

44818. MNXR190946_c3
   H2O + MNXM1104543 → 2 MNXM1 + MNXM728294 + MNXM373  (cytosol_3)
   Genes: HLX45_03705 or HLX45_09435

44819. MNXR145013_c3_r
   MNXM8 + MNXM728793 → MNXM1 + MNXM10 + MNXM172  (cytosol_3)
   Genes: HLX45_02140 or HLX45_06820 or HLX45_07510 or HLX45_13045 or HLX45_13260

44820. MNXR143163_c3_r
   MNXM727978 → MNXM146251  (cytosol_3)
   Genes: HLX45_06945

44821. MNXR188393_c3
   MNXM1101474 + MNXM1105057 → MNXM1 + MNXM1102128 + MNXM738283  (cytosol_3)
   Genes: HLX45_00210

44822. MNXR146751_c3_r
   MNXM731281 → MNXM169454  (cytosol_3)

44823. MNXR188535_c3
   H2O + MNXM1102152 → MNXM1 + MNXM9 + MNXM4133  (cytosol_3)
   Genes: HLX45_01485

44824. MNXR99850_c3_r
   MNXM405 → MNXM1453  (cytosol_3)
   Genes: HLX45_10650

44825. MNXR97809_c3
   H2O + MNXM394 → MNXM1 + MNXM11 + MNXM257  (cytosol_3)
   Genes: HLX45_09435

44826. MNXR135328_c3_r
   MNXM162496 + MNXM741363 → H2O + MNXM1888  (cytosol_3)
   Genes: HLX45_01135 or HLX45_15280

44827. MNXR135328_c3
   H2O + MNXM1888 → MNXM162496 + MNXM741363  (cytosol_3)
   Genes: HLX45_01135 or HLX45_15280

44828. MNXR134406_c3_r
   MNXM162496 + MNXM96917 → H2O + MNXM1104230  (cytosol_3)
   Genes: HLX45_01135 or HLX45_15280

44829. MNXR134406_c3
   H2O + MNXM1104230 → MNXM162496 + MNXM96917  (cytosol_3)
   Genes: HLX45_01135 or HLX45_15280

44830. MNXR136695_c3
   H2O + MNXM1104230 → MNXM1108176 + MNXM96917  (cytosol_3)
   Genes: HLX45_01135 or HLX45_15280

44831. MNXR173363_c3
   H2O + MNXM1104230 → MNXM112 + MNXM96917  (cytosol_3)
   Genes: HLX45_01135 or HLX45_15280

44832. MNXR173364_c3
   H2O + MNXM1104230 → MNXM1108175 + MNXM96917  (cytosol_3)
   Genes: HLX45_01135 or HLX45_15280

44833. MNXR148752_c3
   H2O + MNXM1888 → MNXM1108176 + MNXM741363  (cytosol_3)
   Genes: HLX45_01135 or HLX45_15280

44834. MNXR188547_c3
   H2O + MNXM1101474 → MNXM1 + MNXM11 + MNXM1104823  (cytosol_3)
   Genes: HLX45_09435

44835. MNXR104080_c3
   MNXM1101474 + MNXM727502 → H2O + MNXM452 + MNXM727218  (cytosol_3)
   Genes: HLX45_04765

44836. MNXR108040_c3
   MNXM1101474 + MNXM1107945 → MNXM1 + MNXM1102128 + MNXM1103932  (cytosol_3)
   Genes: HLX45_00115

44837. MNXR99093_c3
   H2O + MNXM162426 → MNXM1 + MNXM1107981 + MNXM740692  (cytosol_3)
   Genes: HLX45_06695

44838. MNXR188247_c3_r
   MNXM1104518 → H2O + MNXM1101868  (cytosol_3)
   Genes: HLX45_09615

44839. MNXR95564_c3
   MNXM89949 + MNXM91047 → MNXM740692 + MNXM90510  (cytosol_3)
   Genes: HLX45_03545

44840. MNXR99103_c3
   H2O + MNXM89949 → MNXM1 + MNXM1107900 + MNXM740692  (cytosol_3)
   Genes: HLX45_06695

44841. MNXR104300_c3
   H2O + MNXM729177 → MNXM25 + MNXM644  (cytosol_3)
   Genes: HLX45_13770

44842. MNXR102031_c3
   H2O + MNXM1922 → MNXM9 + MNXM935  (cytosol_3)

44843. MNXR96524_c3
   H2O + MNXM148172 → MNXM1 + MNXM4772  (cytosol_3)
   Genes: HLX45_00330 or HLX45_03400 or HLX45_04195 or HLX45_05195 or HLX45_07540 or HLX45_12225 or HLX45_13465 or HLX45_15260

44844. MNXR101036_c3
   H2O + MNXM4772 → MNXM1 + 2 MNXM1101285  (cytosol_3)

44845. MNXR146297_c3
   H2O + MNXM731817 → MNXM123 + MNXM1108051  (cytosol_3)

44846. MNXR95554_c3
   H2O + MNXM328 → MNXM117 + MNXM118  (cytosol_3)

44847. MNXR146120_c3
   H2O + MNXM728132 → MNXM1 + MNXM11 + MNXM729421  (cytosol_3)
   Genes: HLX45_05860 or HLX45_09435

44848. MNXR146118_c3
   H2O + MNXM729421 → MNXM1397  (cytosol_3)
   Genes: HLX45_05860

44849. MNXR103169_c3
   MNXM1397 → MNXM1408  (cytosol_3)
   Genes: HLX45_05850

44850. MNXR103169_c3_r
   MNXM1408 → MNXM1397  (cytosol_3)
   Genes: HLX45_05850

44851. MNXR146119_c3_r
   MNXM1397 → H2O + MNXM729422  (cytosol_3)
   Genes: HLX45_05860

44852. MNXR146119_c3
   H2O + MNXM729422 → MNXM1397  (cytosol_3)
   Genes: HLX45_05860

44853. MNXR153437_c3_r
   H2O + MNXM739105 → MNXM1104711  (cytosol_3)
   Genes: HLX45_06060 or HLX45_12980

44854. MNXR153431_c3_r
   H2O + MNXM1104717 → MNXM1104721  (cytosol_3)
   Genes: HLX45_06060 or HLX45_11790 or HLX45_12285 or HLX45_12980

44855. MNXR151686_c3_r
   MNXM726150 → H2O + MNXM1 + MNXM1104781  (cytosol_3)
   Genes: HLX45_06060 or HLX45_12980

44856. MNXR103156_c3
   MNXM1489 → MNXM1455  (cytosol_3)
   Genes: HLX45_07000

44857. MNXR95880_c3
   H2O + MNXM147482 → 2 MNXM1 + MNXM1107900 + MNXM9  (cytosol_3)
   Genes: HLX45_12950

44858. MNXR95878_c3
   H2O + MNXM147614 → 2 MNXM1 + MNXM1107981 + MNXM9  (cytosol_3)
   Genes: HLX45_12950

44859. MNXR95876_c3
   H2O + MNXM147470 → 2 MNXM1 + MNXM402 + MNXM9  (cytosol_3)
   Genes: HLX45_12950

44860. MNXR148516_c3
   MNXM727527 → H2O + MNXM1212  (cytosol_3)
   Genes: HLX45_06100

44861. MNXR190490_c3
   H2O + MNXM2806 → MNXM1105858 + MNXM376  (cytosol_3)
   Genes: HLX45_01825 or HLX45_15180

44862. MNXR151353_c3
   H2O + MNXM729216 → MNXM1105999 + MNXM731834  (cytosol_3)
   Genes: HLX45_10570

44863. MNXR95815_c3
   H2O + MNXM4428 → MNXM729302 + MNXM26  (cytosol_3)
   Genes: HLX45_05900 or HLX45_12740

44864. MNXR137142_c3
   H2O + MNXM8670 → MNXM1 + MNXM114 + MNXM29  (cytosol_3)
   Genes: HLX45_02925

44865. MNXR154648_c3
   H2O + MNXM1094047 → MNXM114 + MNXM741173 + MNXM1107769  (cytosol_3)
   Genes: HLX45_02925

44866. MNXR154649_c3
   H2O + MNXM1093318 → MNXM741173 + MNXM29 + MNXM1106164  (cytosol_3)
   Genes: HLX45_02925

44867. MNXR154650_c3
   H2O + MNXM1093069 → MNXM37 + 2 MNXM29  (cytosol_3)
   Genes: HLX45_02925

44868. MNXR154651_c3
   H2O + MNXM1094117 → MNXM741173 + MNXM29 + MNXM737787  (cytosol_3)
   Genes: HLX45_02925

44869. MNXR151645_c3
   H2O + MNXM733261 → MNXM1 + MNXM1170  (cytosol_3)

44870. MNXR151156_c3
   H2O + MNXM1107797 → MNXM1105858 + MNXM1137670  (cytosol_3)
   Genes: HLX45_01825

44871. MNXR152136_e3
   H2O + MNXM730508 → D-Glucose + Methanol  (extracellular space)
   Genes: HLX45_15180

44872. MNXR96248_e3
   H2O + MNXM10816 → D-Glucose + Methanol  (extracellular space)
   Genes: HLX45_15180

44873. MNXR96704_c3
   H2O + MNXM1547 → MNXM1 + MNXM90 + MNXM58  (cytosol_3)

44874. MNXR151670_e3
   Thiosulfate + Hydrogen cyanide → H+ + Thiocyanate + Sulfite  (extracellular space)
   Genes: HLX45_02900

44875. MNXR153570_c3
   H2O + MNXM725918 → MNXM1105858 + MNXM1105810  (cytosol_3)
   Genes: HLX45_02250

44876. MNXR100270_c3
   3 H2O + MNXM146529 → 4 MNXM1137670  (cytosol_3)
   Genes: HLX45_04700

44877. MNXR100271_c3
   5 H2O + MNXM146530 → 6 MNXM1137670  (cytosol_3)
   Genes: HLX45_04700

44878. MNXR100410_c3
   H2O + MNXM367 → MNXM1 + MNXM66 + MNXM90  (cytosol_3)
   Genes: HLX45_03290 or HLX45_10240

44879. MNXR145117_c3
   H2O + MNXM741693 → MNXM1 + MNXM737787 + MNXM66  (cytosol_3)
   Genes: HLX45_10240

44880. MNXR189644_c3
   H2O + MNXM1517 → MNXM1 + MNXM66 + MNXM1105941  (cytosol_3)
   Genes: HLX45_10240

44881. MNXR100446_e3
   2 Reduced glutathione + Hydrogen peroxide → Oxidized glutathione + 2 H2O  (extracellular space)
   Genes: HLX45_12700

44882. MNXR145403_c3
   H2O + MNXM1104432 → MNXM1137670 + MNXM1108175  (cytosol_3)
   Genes: HLX45_15160 or HLX45_15835

44883. MNXR145403_e3
   Lactose + H2O → D-Galactose + D-Glucose  (extracellular space)

44884. MNXR101011_c3
   H2O + MNXM4026 → MNXM741173 + MNXM1105732  (cytosol_3)
   Genes: HLX45_10960

44885. MNXR101098_c3
   H2O + MNXM732732 → 2 MNXM1137670  (cytosol_3)
   Genes: HLX45_04700

44886. MNXR101187_c3
   H2O + MNXM3448 → MNXM1 + MNXM1107900 + MNXM1106082  (cytosol_3)

44887. MNXR145114_c3
   H2O + MNXM1106082 → MNXM1 + MNXM66 + MNXM218  (cytosol_3)
   Genes: HLX45_03290 or HLX45_10240

44888. MNXR101192_c3
   H2O + MNXM3452 → MNXM1 + MNXM1107981 + MNXM1106891  (cytosol_3)

44889. MNXR100413_c3
   H2O + MNXM1106891 → MNXM1 + MNXM89612 + MNXM66  (cytosol_3)
   Genes: HLX45_03290 or HLX45_10240

44890. MNXR101194_c3
   H2O + MNXM3453 → MNXM1 + MNXM1107900 + MNXM1106891  (cytosol_3)

44891. MNXR151709_c3
   MNXM4641 → MNXM727819  (cytosol_3)
   Genes: HLX45_01890

44892. MNXR145626_c3
   H2O + MNXM1104130 → MNXM1137670 + MNXM1093344  (cytosol_3)
   Genes: HLX45_08530

44893. MNXR145628_c3
   2 H2O + MNXM737241 → 2 MNXM1137670  (cytosol_3)
   Genes: HLX45_08530

44894. MNXR145207_c3
   H2O + MNXM726951 → MNXM1107769 + MNXM144  (cytosol_3)
   Genes: HLX45_10960 or HLX45_14360

44895. MNXR102543_c3
   H2O + MNXM2074 → MNXM9 + MNXM222  (cytosol_3)
   Genes: HLX45_05550

44896. MNXR102560_e3
   Phosphatidylglycerophosphate (didodecanoyl, n-C12:0) + H2O → Phosphatidylglycerol (didodecanoyl, n-C12:0) + Phosphate  (extracellular space)

44897. MNXR102561_e3
   Phosphatidylglycerophosphate (ditetradecanoyl, n-C14:0) + H2O → Phosphatidylglycerol (ditetradecanoyl, n-C14:0) + Phosphate  (extracellular space)

44898. MNXR102562_e3
   Phosphatidylglycerophosphate (ditetradec-7-enoyl, n-C14:1) + H2O → Phosphatidylglycerol (ditetradec-7-enoyl, n-C14:1) + Phosphate  (extracellular space)

44899. MNXR145980_e3
   Phosphatidylglycerophosphate (dihexadecanoyl, n-C16:0) + H2O → Phosphatidylglycerol (dihexadecanoyl, n-C16:0) + Phosphate  (extracellular space)

44900. MNXR145982_e3
   Phosphatidylglycerophosphate (dihexadec-9-enoyl, n-C16:1) + H2O → Phosphatidylglycerol (dihexadec-9-enoyl, n-C16:1) + Phosphate  (extracellular space)

44901. MNXR145984_e3
   Phosphatidylglycerophosphate (dioctadecanoyl, n-C18:0) + H2O → Phosphatidylglycerol (dioctadecanoyl, n-C18:0) + Phosphate  (extracellular space)

44902. MNXR102567_e3
   Phosphatidylglycerophosphate (dioctadec-11-enoyl, n-C18:1) + H2O → Phosphatidylglycerol (dioctadec-11-enoyl, n-C18:1) + Phosphate  (extracellular space)

44903. MNXR102974_e3
   Phosphatidylethanolamine (didodecanoyl, n-C12:0) + H2O → H+ + Dodecanoate (n-C12:0) + MNXM34808  (extracellular space)

44904. MNXR102976_e3
   Phosphatidylethanolamine (ditetradec-7-enoyl, n-C14:1) + H2O → H+ + Tetradecenoate (n-C14:1) + MNXM3447  (extracellular space)

44905. MNXR102978_e3
   Phosphatidylethanolamine (dihexadec-9enoyl, n-C16:1) + H2O → H+ + Hexadecenoate (n-C16:1) + 2-Acyl-sn-glycero-3-phosphoethanolamine (n-C16:1)  (extracellular space)

44906. MNXR190480_c3
   H2O + MNXM3356 → MNXM1855 + MNXM1105858  (cytosol_3)
   Genes: HLX45_01825

44907. MNXR192042_c3
   H2O + MNXM448 → MNXM1105858 + MNXM1137670  (cytosol_3)
   Genes: HLX45_08800

44908. MNXR190172_c3
   H2O + MNXM1106005 → 2 MNXM1105935  (cytosol_3)

44909. MNXR146825_c3
   H2O + MNXM726888 → 2 MNXM1105026  (cytosol_3)
   Genes: HLX45_04700

44910. MNXR105306_c3
   H2O + MNXM1091725 → MNXM20 + MNXM729302  (cytosol_3)
   Genes: HLX45_05900

44911. MNXR151542_c3
   H2O + MNXM726888 → 2 MNXM1137670  (cytosol_3)
   Genes: HLX45_04700

44912. MNXR106485_c3
   H2O + MNXM1091726 → MNXM729302 + MNXM46  (cytosol_3)
   Genes: HLX45_05900

44913. MNXR101945_c3
   H2O + MNXM1287 → MNXM741173 + MNXM39  (cytosol_3)
   Genes: HLX45_13720

44914. MNXR145004_c3
   H2O + MNXM1105770 → MNXM89612 + MNXM1108176  (cytosol_3)
   Genes: HLX45_01135 or HLX45_15280

44915. MNXR189729_c3
   H2O + MNXM2063 → MNXM9 + MNXM1105941  (cytosol_3)
   Genes: HLX45_13830

44916. MNXR195409_c3
   H2O + MNXM1137716 → MNXM9 + MNXM1105941  (cytosol_3)
   Genes: HLX45_13830

44917. MNXR153742_c3
   H2O + MNXM729789 → MNXM1105941 + MNXM1108176  (cytosol_3)
   Genes: HLX45_01135 or HLX45_15280

44918. MNXR153448_c3
   H2O + MNXM728399 → MNXM1105842 + MNXM1108176  (cytosol_3)
   Genes: HLX45_01135 or HLX45_15280

44919. MNXR99706_c3
   H2O + MNXM739483 → MNXM1 + MNXM729595 + MNXM737340  (cytosol_3)
   Genes: HLX45_06945

44920. MNXR126095_c3
   H2O + MNXM892 → 2 MNXM1 + MNXM9 + MNXM727604  (cytosol_3)

44921. MNXR107063_c3
   H2O + MNXM1819 → MNXM729302 + MNXM331  (cytosol_3)
   Genes: HLX45_05845 and HLX45_06985 and HLX45_14225

44922. MNXR147436_c3
   H2O + MNXM1104151 → MNXM1 + MNXM9 + MNXM1106046  (cytosol_3)
   Genes: HLX45_02390

44923. MNXR147661_c3
   MNXM732477 → H2O + MNXM727325  (cytosol_3)
   Genes: HLX45_02395

44924. MNXR147685_c3
   MNXM1836 → H2O + MNXM727325  (cytosol_3)
   Genes: HLX45_02395

44925. MNXR147715_c3
   H2O + MNXM733301 → MNXM1 + MNXM9 + MNXM731946  (cytosol_3)
   Genes: HLX45_02390

44926. MNXR103265_c3
   H2O + MNXM4752 → MNXM9 + MNXM694  (cytosol_3)
   Genes: HLX45_02390

44927. MNXR145573_c3
   H2O + MNXM738847 → MNXM736685 + MNXM1108176  (cytosol_3)
   Genes: HLX45_01135 or HLX45_15280

44928. MNXR105353_c3
   H2O + MNXM3867 → MNXM9 + MNXM526  (cytosol_3)
   Genes: HLX45_13515

44929. MNXR99957_c3
   MNXM1734 → H2O + MNXM1627  (cytosol_3)
   Genes: HLX45_12255

44930. MNXR102070_c3
   2 H2O + MNXM1746 → MNXM729302 + MNXM383  (cytosol_3)
   Genes: HLX45_15110

44931. MNXR148201_c3
   H2O + MNXM1104129 → MNXM1105934 + MNXM732114  (cytosol_3)

44932. MNXR144928_c3
   H2O + MNXM729340 → MNXM1108339 + MNXM1108176  (cytosol_3)
   Genes: HLX45_01135 or HLX45_15280

44933. MNXR146220_c3
   H2O + MNXM1108339 → MNXM1108175 + MNXM1104180  (cytosol_3)
   Genes: HLX45_15280

44934. MNXR189862_c3
   H2O + MNXM1104180 → MNXM1137670 + MNXM1105810  (cytosol_3)
   Genes: HLX45_08530

44935. MNXR146419_c3
   H2O + MNXM1104180 → MNXM1137670 + MNXM729613  (cytosol_3)
   Genes: HLX45_02250 or HLX45_08530 or HLX45_13120

44936. MNXR173117_c3
   H2O + MNXM1104180 → MNXM1105026 + MNXM729613  (cytosol_3)
   Genes: HLX45_08530 or HLX45_13120

44937. MNXR173118_c3
   H2O + MNXM1104180 → MNXM1105027 + MNXM729613  (cytosol_3)
   Genes: HLX45_08530 or HLX45_13120

44938. MNXR146364_c3
   H2O + MNXM1104180 → MNXM1105810 + MNXM1105027  (cytosol_3)
   Genes: HLX45_02250

44939. MNXR143330_c3
   H2O + MNXM1108339 → MNXM1105810 + MNXM1103964  (cytosol_3)
   Genes: HLX45_02250

44940. MNXR151690_c3
   H2O + MNXM1103964 → MNXM1137670 + MNXM1108175  (cytosol_3)
   Genes: HLX45_15280

44941. MNXR146221_c3
   H2O + MNXM1108339 → MNXM1104180 + MNXM1108176  (cytosol_3)
   Genes: HLX45_01135 or HLX45_15280

44942. MNXR173158_c3
   H2O + MNXM1108339 → MNXM112 + MNXM1104180  (cytosol_3)
   Genes: HLX45_01135 or HLX45_15280

44943. MNXR148588_c3
   H2O + MNXM1104521 → MNXM1105934 + MNXM729462  (cytosol_3)

44944. MNXR190732_c3
   H2O + MNXM1103327 → MNXM1137670 + MNXM1107777  (cytosol_3)
   Genes: HLX45_04700

44945. MNXR191991_c3
   MNXM1107905 → MNXM13 + MNXM1106156  (cytosol_3)
   Genes: HLX45_05280

44946. MNXR145714_c3
   H2O + MNXM41030 → MNXM1108176 + MNXM1103965  (cytosol_3)
   Genes: HLX45_01135 or HLX45_15280

44947. MNXR151691_c3
   H2O + MNXM1103965 → MNXM1137670 + MNXM1108176  (cytosol_3)
   Genes: HLX45_01135 or HLX45_15280

44948. MNXR166556_c3
   H2O + MNXM1103965 → MNXM1108175 + MNXM1105026  (cytosol_3)
   Genes: HLX45_01135 or HLX45_15280

44949. MNXR190067_c3
   H2O + MNXM1103965 → MNXM1108175 + MNXM1105027  (cytosol_3)
   Genes: HLX45_01135 or HLX45_15280

44950. MNXR109703_c3
   2 H2O + MNXM3919 → MNXM729302 + MNXM217  (cytosol_3)
   Genes: HLX45_15110

44951. MNXR125932_c3
   H2O + MNXM1104465 → 2 MNXM1 + MNXM727276 + MNXM738432  (cytosol_3)
   Genes: HLX45_11800

44952. MNXR149859_c3
   H2O + MNXM737914 → MNXM1 + MNXM9 + MNXM730849  (cytosol_3)
   Genes: HLX45_13830

44953. MNXR106363_c3
   H2O + MNXM7311 → 2 MNXM95327  (cytosol_3)
   Genes: HLX45_03705 or HLX45_09435

44954. MNXR135237_c3
   H2O + MNXM731053 → MNXM1137670 + MNXM162349  (cytosol_3)
   Genes: HLX45_04700

44955. MNXR135277_c3
   H2O + MNXM734337 → MNXM741173 + MNXM726751  (cytosol_3)
   Genes: HLX45_10505

44956. MNXR148823_c3
   H2O + MNXM727115 → MNXM1105934 + MNXM737637  (cytosol_3)

44957. MNXR149043_c3
   H2O + MNXM7214 → MNXM1137670 + MNXM728224  (cytosol_3)
   Genes: HLX45_04700

44958. MNXR149878_c3
   H2O + MNXM147018 → MNXM9 + MNXM1105941  (cytosol_3)
   Genes: HLX45_13830

44959. MNXR189594_c3
   H2O + MNXM5970 → MNXM1104679 + MNXM88342  (cytosol_3)

44960. MNXR135998_c3
   MNXM83848 → MNXM1 + MNXM1104173  (cytosol_3)
   Genes: HLX45_01695

44961. MNXR136038_c3
   H2O + MNXM162484 → MNXM1 + MNXM236 + MNXM740696  (cytosol_3)

44962. MNXR188754_c3
   H2O + MNXM1103962 → 2 MNXM1 + MNXM727276 + MNXM2976  (cytosol_3)

44963. MNXR153474_c3
   H2O + MNXM735506 → 2 MNXM1 + MNXM727276 + MNXM1108069  (cytosol_3)

44964. MNXR153479_c3
   H2O + MNXM741812 → 2 MNXM1 + MNXM727276 + MNXM1108303  (cytosol_3)

44965. MNXR191312_c3
   H2O + MNXM1105681 → 2 MNXM1 + MNXM727276 + MNXM727959  (cytosol_3)

44966. MNXR190990_c3
   H2O + MNXM1104071 → 2 MNXM1 + MNXM727276 + MNXM3995  (cytosol_3)

44967. MNXR189199_c3
   H2O + MNXM1104037 → 2 MNXM1 + MNXM727276 + MNXM5607  (cytosol_3)

44968. MNXR146771_c3
   H2O + MNXM1104493 → 2 MNXM1 + MNXM727276 + MNXM1107770  (cytosol_3)

44969. MNXR111800_c3
   H2O + MNXM6129 → MNXM1 + MNXM11 + MNXM3196  (cytosol_3)
   Genes: HLX45_03705 or HLX45_09435

44970. MNXR142453_c3
   MNXM77048 + 2 MNXM8977 → 2 MNXM1 + MNXM723084 + 2 MNXM9034  (cytosol_3)
   Genes: HLX45_06680

44971. MNXR111784_c3
   H2O + MNXM8368 → MNXM13 + MNXM6115 + MNXM12601  (cytosol_3)
   Genes: HLX45_12870

44972. MNXR111954_c3
   2 MNXM8977 + MNXM6387 → 2 MNXM1 + 2 MNXM9034 + MNXM732531  (cytosol_3)
   Genes: HLX45_06680

44973. MNXR173074_c3
   H2O + MNXM1106005 → 2 MNXM2138  (cytosol_3)

44974. MNXR146826_c3
   H2O + MNXM726890 → 2 MNXM1105026  (cytosol_3)
   Genes: HLX45_04700

44975. MNXR173093_c3
   H2O + MNXM726889 → 2 MNXM1105027  (cytosol_3)
   Genes: HLX45_04700

44976. MNXR173121_c3
   H2O + MNXM448 → MNXM1105856 + MNXM1105026  (cytosol_3)
   Genes: HLX45_08530 or HLX45_13120

44977. MNXR173159_c3
   H2O + MNXM1105770 → MNXM89612 + MNXM112  (cytosol_3)
   Genes: HLX45_01135 or HLX45_15280

44978. MNXR189627_c3
   H2O + MNXM1105770 → MNXM89612 + MNXM1108175  (cytosol_3)
   Genes: HLX45_01135 or HLX45_15280

44979. MNXR173164_c3
   H2O + MNXM729789 → MNXM112 + MNXM1105941  (cytosol_3)
   Genes: HLX45_01135 or HLX45_15280

44980. MNXR173165_c3
   H2O + MNXM729789 → MNXM1108175 + MNXM1105941  (cytosol_3)
   Genes: HLX45_01135 or HLX45_15280

44981. MNXR173184_c3
   H2O + MNXM728399 → MNXM1108175 + MNXM1105841  (cytosol_3)
   Genes: HLX45_01135 or HLX45_15280

44982. MNXR173247_c3
   H2O + MNXM1104151 → MNXM1 + MNXM9 + MNXM1106048  (cytosol_3)
   Genes: HLX45_02390

44983. MNXR144134_c3
   H2O + MNXM1104151 → MNXM1 + MNXM9 + MNXM1106047  (cytosol_3)
   Genes: HLX45_02390

44984. MNXR107498_c3
   H2O + MNXM91795 → MNXM584  (cytosol_3)
   Genes: HLX45_08170

44985. MNXR173321_c3
   H2O + MNXM738847 → MNXM112 + MNXM736685  (cytosol_3)
   Genes: HLX45_01135 or HLX45_15280

44986. MNXR173322_c3
   H2O + MNXM738847 → MNXM1108175 + MNXM736685  (cytosol_3)
   Genes: HLX45_01135 or HLX45_15280

44987. MNXR173336_c3
   H2O + MNXM1104129 → MNXM732114 + MNXM2543  (cytosol_3)

44988. MNXR173345_c3
   H2O + MNXM729340 → MNXM112 + MNXM1108339  (cytosol_3)
   Genes: HLX45_01135 or HLX45_15280

44989. MNXR144926_c3
   H2O + MNXM729340 → MNXM1108175 + MNXM1108339  (cytosol_3)
   Genes: HLX45_01135 or HLX45_15280

44990. MNXR169131_c3
   H2O + MNXM1104521 → MNXM729462 + MNXM2543  (cytosol_3)

44991. MNXR173384_c3
   H2O + MNXM34411 → MNXM112 + MNXM741363  (cytosol_3)
   Genes: HLX45_01135 or HLX45_15280

44992. MNXR173385_c3
   H2O + MNXM34411 → MNXM1108175 + MNXM741363  (cytosol_3)
   Genes: HLX45_01135 or HLX45_15280

44993. MNXR173393_c3
   H2O + MNXM727115 → MNXM737637 + MNXM2543  (cytosol_3)

44994. MNXR173405_c3
   H2O + MNXM7214 → MNXM1105026 + MNXM728224  (cytosol_3)
   Genes: HLX45_04700

44995. MNXR173406_c3
   H2O + MNXM7214 → MNXM1105027 + MNXM728224  (cytosol_3)
   Genes: HLX45_04700

44996. MNXR166700_c3
   H2O + MNXM1103327 → MNXM1105026 + MNXM1107777  (cytosol_3)
   Genes: HLX45_04700

44997. MNXR173408_c3
   H2O + MNXM1103327 → MNXM1105027 + MNXM1107777  (cytosol_3)
   Genes: HLX45_04700

44998. MNXR173435_c3
   H2O + MNXM41030 → MNXM1108175 + MNXM1103965  (cytosol_3)
   Genes: HLX45_01135 or HLX45_15280

44999. MNXR173460_c3
   H2O + MNXM94643 → MNXM1105026  (cytosol_3)
   Genes: HLX45_04700

45000. MNXR151354_c3
   H2O + MNXM1104008 → MNXM1105999 + MNXM731834  (cytosol_3)
   Genes: HLX45_10570

45001. MNXR118016_c3
   H2O + MNXM74779 → MNXM9 + MNXM73875  (cytosol_3)

45002. MNXR116605_c3
   H2O + MNXM19501 → MNXM1 + MNXM9 + MNXM1105941  (cytosol_3)
   Genes: HLX45_13830

45003. MNXR116606_c3
   H2O + MNXM6056 → MNXM9 + MNXM1105941  (cytosol_3)
   Genes: HLX45_13830

45004. MNXR122463_c3
   H2O + MNXM11529 → MNXM9 + MNXM1108092  (cytosol_3)
   Genes: HLX45_13515

45005. MNXR182088_c3
   H2O + MNXM739998 → MNXM9 + MNXM737493  (cytosol_3)

45006. MNXR182089_c3
   H2O + MNXM734045 → MNXM9 + MNXM734042  (cytosol_3)

45007. MNXR182090_c3
   H2O + MNXM1108462 → MNXM9 + MNXM739992  (cytosol_3)

45008. MNXR182411_c3
   2 MNXM8977 + MNXM680680 → 4 MNXM1 + 2 MNXM9034 + MNXM732531  (cytosol_3)
   Genes: HLX45_06680

45009. MNXR119576_c3
   MNXM1100579 + MNXM114455 → MNXM11 + MNXM1100527  (cytosol_3)
   Genes: HLX45_05600

45010. rxn90034_c3
   6 H2O + cpd90008 → 6 Maltose + D-Glucose  (extracellular space)
   Genes: HLX45_08530 or HLX45_13120

45011. rxn90112_c3
   499 H2O + cpd90020 → 500 D-Glucose  (extracellular space)
   Genes: HLX45_04700

45012. MNXR109345_c3
   H2O + MNXM3356 → MNXM1855 + MNXM1105856  (cytosol_3)
   Genes: HLX45_10865 and HLX45_01825